Transport in an organism or community that the file does not name
Subsystem of ST32113_grampos_2022gapclosed (jeremymchacon/comets_protocols), a genome-scale metabolic model of an organism or community that the file does not name. It holds 144 reactions and 201 genes.
The model file names no subsystems; reactions are grouped by the subsystem or pathway that their identifiers have in BiGG, VMH, KEGG or MetaCyc, so a group may be only a fragment of its pathway.

reaction | equation | compartment | EC | gene rule | PMID
2HXMPt6: 2  hydroxymethyl phenol transport inout via proton symport | H+ [extracellular space] + 2 Hydroxymethyl phenol [extracellular space] ⇌ H+ [cytosol] + 2 Hydroxymethyl phenol [cytosol] | several | - | - | -
2PGLYCt6: 2 Phosphoglycolate transport inout via proton symport | H+ [extracellular space] + 2-Phosphoglycolate [extracellular space] ⇌ 2-Phosphoglycolate [cytosol] + H+ [cytosol] | several | - | - | -
3AMPt6: 3  AMP transport inout via proton symport | 3'-AMP [extracellular space] + H+ [extracellular space] ⇌ H+ [cytosol] + 3'-AMP [cytosol] | several | - | - | -
3CMPt6: 3  CMP transport in via proton symport | 3'-cmp [extracellular space] + H+ [extracellular space] ⇌ H+ [cytosol] + 3'-cmp [cytosol] | several | - | - | -
3GMPt6: Guanosine 3  phsophate transport inout via proton symport | 3'-GMP [extracellular space] + H+ [extracellular space] ⇌ H+ [cytosol] + 3'-GMP [cytosol] | several | - | - | -
3UMPt6: 3  UMP transport in via proton symport | 3'-UMP [extracellular space] + H+ [extracellular space] ⇌ H+ [cytosol] + 3'-UMP [cytosol] | several | - | - | -
ABTt_1: L arabinitol transport via passive diffusion | L Arabinitol [extracellular space] ⇌ L Arabinitol [cytosol] | several | - | - | -
ACGApts: N-Acetyl-D-glucosamine transport via PEP:Pyr PTS | Phosphoenolpyruvate [cytosol] + N-Acetyl-D-glucosamine [extracellular space] → N-Acetyl-D-glucosamine 6-phosphate [cytosol] + Pyruvate [cytosol] | several | - | G_ST2845495528 or ST2845495529 or (G_ST2845493872 and ST2845495528) | -
ACYSBMNt | Acetyl-cystine-bimane [cytosol] ⇌ Acetyl-cystine-bimane [extracellular space] | several | - | - | -
ADNt2: Adenosine transport in via proton symport | Adenosine [extracellular space] + H+ [extracellular space] → Adenosine [cytosol] + H+ [cytosol] | several | - | ST2845496239 | -
ALAabc: L-alanine transport via ABC system | ATP [cytosol] + H2O [cytosol] + L-Alanine [extracellular space] → ADP [cytosol] + L-Alanine [cytosol] + H+ [cytosol] + Phosphate [cytosol] | several | - | (G_ST2845491947 and ST2845496484 and ST2845496485) or (G_ST2845491948 and ST2845491950 and ST2845496482 and ST2845496484) | -
ARBabc: L-arabinose transport via ABC system | ATP [cytosol] + H2O [cytosol] + L-Arabinose [extracellular space] → ADP [cytosol] + L-Arabinose [cytosol] + H+ [cytosol] + Phosphate [cytosol] | several | 3.6.3.17 | (G_ST2845491217 and ST2845491511) or (G_ST2845491234 and ST2845491235 and ST2845495620) | -
ARBt2r: L-arabinose transport via proton symport | L-Arabinose [extracellular space] + H+ [extracellular space] ⇌ L-Arabinose [cytosol] + H+ [cytosol] | several | - | G_ST2845489911 or ST2845490538 or ST2845491309 | -
ARBTpts: Arbutin transport via PEPPyr PTS | Phosphoenolpyruvate [cytosol] + Arbutin [extracellular space] → Arbutin 6-phosphate [cytosol] + Pyruvate [cytosol] | several | - | G_ST2845493872 and ST2845493873 | - Closed in the default model.
ASNt2r: L asparagine reversible transport via proton symport | L-Asparagine [cytosol] + H+ [cytosol] → L-Asparagine [extracellular space] + H+ [extracellular space] | several | - | ST2845496183 | -
ASPabc: L-aspartate transport via ABC system | ATP [cytosol] + H2O [cytosol] + L-Aspartate [extracellular space] → ADP [cytosol] + L-Aspartate [cytosol] + H+ [cytosol] + Phosphate [cytosol] | several | 3.6.3.21 | G_ST2845490138 and ST2845494778 | -
BALAt2r: Beta Alanine transport in via proton symport | Beta-Alanine [extracellular space] + H+ [extracellular space] → Beta-Alanine [cytosol] + H+ [cytosol] | several | - | ST2845495730 | -
BMNt | Bimane [cytosol] ⇌ Bimane [extracellular space] | several | - | - | -
BUTSabc: Butanesulfonate transport via ABC system | ATP [cytosol] + H2O [cytosol] + Butanesulfonate [extracellular space] → ADP [cytosol] + H+ [cytosol] + Phosphate [cytosol] + Butanesulfonate [cytosol] | several | - | G_ST2845490298 and ST2845490456 | -
CHLabc: Choline transport via ABC system | ATP [cytosol] + H2O [cytosol] + Choline [extracellular space] → ADP [cytosol] + Choline [cytosol] + H+ [cytosol] + Phosphate [cytosol] | several | - | G_ST2845493056 or ST2845493057 or ST2845496410 or (G_ST2845493055 and ST2845493057) or (G_ST2845493056 and ST2845494131) or (G_ST2845493054 and ST2845493055 and ST2845493057) | -
CHOLSabc_1: Choline sulfate transport in via ABC system | ATP [cytosol] + H2O [cytosol] + Choline sulfate [extracellular space] → ADP [cytosol] + H+ [cytosol] + Phosphate [cytosol] + Choline sulfate [cytosol] | several | - | G_ST2845493055 and ST2845493057 | -
CRO4t3: Chromate transport out via proton antiport | H+ [extracellular space] + Chromate [cytosol] → H+ [cytosol] + Chromate [extracellular space] | several | - | - | -
CSNt2: Cytosine transport in via proton symport | Cytosine [extracellular space] + H+ [extracellular space] → Cytosine [cytosol] + H+ [cytosol] | several | - | G_ST2845489983 or ST2845492053 or ST2845496239 | -
DACTt3: Diacetyl transport out via proton antiport | H+ [extracellular space] + Diacetyl [cytosol] → H+ [cytosol] + Diacetyl [extracellular space] | several | - | - | -
DALAt2r: D-alanine transport via proton symport | D-Alanine [extracellular space] + H+ [extracellular space] ⇌ D-Alanine [cytosol] + H+ [cytosol] | several | - | ST2845495520 | -
DIPEPabc15: Dipeptide transport via ABC system  cgly | ATP [cytosol] + H2O [cytosol] + Cys-Gly [extracellular space] → ADP [cytosol] + Cys-Gly [cytosol] + H+ [cytosol] + Phosphate [cytosol] | several | - | G_ST2845492380 and ST2845492387 and ST2845492389 | -
DSERt2: D-serine transport via proton symport | H+ [extracellular space] + D-Serine [extracellular space] ⇌ H+ [cytosol] + D-Serine [cytosol] | several | - | ST2845495520 | -
ETHAt6: Ethanolamine transport inout via proton symport | Ethanolamine [extracellular space] + H+ [extracellular space] → Ethanolamine [cytosol] + H+ [cytosol] | several | - | ST2845496118 | -
ETHSabc: Ethanesulfonate transport via ABC system | ATP [cytosol] + H2O [cytosol] + Ethanesulfonate [extracellular space] → ADP [cytosol] + H+ [cytosol] + Phosphate [cytosol] + Ethanesulfonate [cytosol] | several | - | G_ST2845490298 and ST2845490456 | -
FE2abc: Iron (II) transport via ABC system | ATP [cytosol] + H2O [cytosol] + Fe2+ [extracellular space] → ADP [cytosol] + Fe2+ [cytosol] + H+ [cytosol] + Phosphate [cytosol] | several | - | G_ST2845490021 or ST2845495766 or (G_ST2845490919 and ST2845491353) | -
FE3abc: Iron (III) transport via ABC system | ATP [cytosol] + H2O [cytosol] + Fe3+ [extracellular space] → ADP [cytosol] + Fe3+ [cytosol] + H+ [cytosol] + Phosphate [cytosol] | several | 3.6.3.30 | G_ST2845490218 or ST2845490397 or ST2845491664 or ST2845496011 or ST2845496573 or (G_ST2845490218 and ST2845491664) or (G_ST2845490218 and ST2845496011) or (G_ST2845490397 and ST2845491664) or (G_ST2845490397 and ST2845496011) or (G_ST2845490919 and ST2845491353) or (G_ST2845491664 and ST2845496573) or (G_ST2845496011 and ST2845496573) | -
FE3t: Ferric iron uptake, plasma membrane | Fe3+ [extracellular space] → Fe3+ [cytosol] | several | - | G_ST2845496007 and ST2845496008 and ST2845496009 | -
FEDCabc: Iron  III  dicitrate transport via ABC system | ATP [cytosol] + H2O [cytosol] + 2 Citrate [extracellular space] + Fe3+ [extracellular space] → ADP [cytosol] + 2 Citrate [cytosol] + Fe3+ [cytosol] + H+ [cytosol] + Phosphate [cytosol] | several | - | G_ST2845490804 or ST2845491664 or ST2845495688 or (G_ST2845490804 and ST2845491664) or (G_ST2845494104 and ST2845494105 and ST2845494107) | -
FRUpts: D-fructose transport via PEP:Pyr PTS | Phosphoenolpyruvate [cytosol] + D-Fructose [extracellular space] → D-Fructose 1-phosphate [cytosol] + Pyruvate [cytosol] | several | - | ST2845493872 | - Closed in the default model.
FRUt3: D-fructose transport in via proton symport (periplasm) | D-Fructose [periplasm] + H+ [periplasm] → D-Fructose [cytosol] + H+ [cytosol] | several | - | ST2845489981 | -
FUMt2r: Fumarate reversible transport via symport | Fumarate [extracellular space] + H+ [extracellular space] ⇌ Fumarate [cytosol] + H+ [cytosol] | several | - | ST2845491640 | -
GALabc: D-galactose transport via ABC system | ATP [cytosol] + H2O [cytosol] + D-Galactose [extracellular space] → ADP [cytosol] + D-Galactose [cytosol] + H+ [cytosol] + Phosphate [cytosol] | several | 3.6.3.17 | G_ST2845492612 or (G_ST2845496075 and ST2845496076) | -
GALCTNt2r: D-galactonate transport via proton symport, reversible | D-Galactonate [extracellular space] + H+ [extracellular space] ⇌ D-Galactonate [cytosol] + H+ [cytosol] | several | - | ST2845490772 | -
GALt2: D galactose transport in via proton symport | D-Galactose [extracellular space] + H+ [extracellular space] → D-Galactose [cytosol] + H+ [cytosol] | several | - | G_ST2845489911 or ST2845491309 | -
GALURt2r: D-galacturonate transport via proton symport, reversible | D-Galacturonate [extracellular space] + H+ [extracellular space] ⇌ D-Galacturonate [cytosol] + H+ [cytosol] | several | - | ST2845493306 | -
GAMpts: D-glucosamine transport via PEP:Pyr PTS | Phosphoenolpyruvate [cytosol] + D-Glucosamine [extracellular space] → D-Glucosamine 6-phosphate [cytosol] + Pyruvate [cytosol] | several | - | G_ST2845493872 and ST2845495529 | -
GBBTNabc: Gamma butyrobetaine transport in via ABC system | ATP [cytosol] + H2O [cytosol] + Gamma-butyrobetaine [extracellular space] → ADP [cytosol] + Gamma-butyrobetaine [cytosol] + H+ [cytosol] + Phosphate [cytosol] | several | - | G_ST2845493055 and ST2845493057 | -
GLCabc: D-glucose transport via ABC system | ATP [cytosol] + H2O [cytosol] + D-Glucose [extracellular space] → ADP [cytosol] + D-Glucose [cytosol] + H+ [cytosol] + Phosphate [cytosol] | several | 3.6.3.17 | (G_ST2845491233 and ST2845492258) or (G_ST2845496075 and ST2845496076) | -
GLCpts: D-glucose transport via PEP:Pyr PTS | Phosphoenolpyruvate [cytosol] + D-Glucose [extracellular space] → D-Glucose 6-phosphate [cytosol] + Pyruvate [cytosol] | several | - | G_ST2845493872 or ST2845495529 or (G_ST2845493873 and ST2845495529) or (G_ST2845493873 and ST2845495529 and ST2845495530) | -
GLCURt2r: D-glucuronate transport via proton symport, reversible | D-Glucuronate [extracellular space] + H+ [extracellular space] ⇌ D-Glucuronate [cytosol] + H+ [cytosol] | several | - | ST2845493306 | -
GLNabc: L-glutamine transport via ABC system | ATP [cytosol] + H2O [cytosol] + L-Glutamine [extracellular space] → ADP [cytosol] + L-Glutamine [cytosol] + H+ [cytosol] + Phosphate [cytosol] | several | 3.6.3.21 | G_ST2845494783 or (G_ST2845492223 and ST2845492225) or (G_ST2845490136 and ST2845490137 and ST2845490138) | -
GLUabc: L-glutamate transport via ABC system | ATP [cytosol] + H2O [cytosol] + L-Glutamate [extracellular space] → ADP [cytosol] + L-Glutamate [cytosol] + H+ [cytosol] + Phosphate [cytosol] | several | 3.6.3.21 | (G_ST2845490138 and ST2845494778) or (G_ST2845492223 and ST2845494786) | -
GLUt2r: L glutamate transport via proton symport  reversible | L-Glutamate [extracellular space] + H+ [extracellular space] ⇌ L-Glutamate [cytosol] + H+ [cytosol] | several | - | ST2845492905 | -
GLUCAN2abc: Glucan transport via ATP transporter | ATP [cytosol] + H2O [cytosol] + Beta-1,3/1,4-glucan (Barley, n=6, Glc beta1->3,4 Glc) [extracellular space] → ADP [cytosol] + H+ [cytosol] + Phosphate [cytosol] + Beta-1,3/1,4-glucan (Barley, n=6, Glc beta1->3,4 Glc) [cytosol] | several | - | - | -
GLUCANabc: Glucan transport via ATP transporter | ATP [cytosol] + H2O [cytosol] + Beta-1,3/1,4-glucan (Barley, n=4, Glc beta1->3,4 Glc) [extracellular space] → ADP [cytosol] + H+ [cytosol] + Phosphate [cytosol] + Beta-1,3/1,4-glucan (Barley, n=4, Glc beta1->3,4 Glc) [cytosol] | several | - | - | -
GLUt4: Na+/glutamate symport | L-Glutamate [extracellular space] + Sodium [extracellular space] → L-Glutamate [cytosol] + Sodium [cytosol] | several | - | ST2845492905 | -
GLYBabc: Glycine betaine transport via ABC system | ATP [cytosol] + H2O [cytosol] + Glycine betaine [extracellular space] → ADP [cytosol] + Glycine betaine [cytosol] + H+ [cytosol] + Phosphate [cytosol] | several | - | G_ST2845493056 or ST2845496410 or (G_ST2845491815 and ST2845491816) or (G_ST2845493055 and ST2845493057) or (G_ST2845493056 and ST2845494131) or (G_ST2845493054 and ST2845493055 and ST2845493057) | -
GLYBt2r: Glycine betaine transport via proton symport, reversible | Glycine betaine [extracellular space] + H+ [extracellular space] ⇌ Glycine betaine [cytosol] + H+ [cytosol] | several | - | G_ST2845490697 or ST2845492599 | -
GLYC3Pabc: Sn-Glycerol 3-phosphate transport via ABC system | ATP [cytosol] + H2O [cytosol] + Glycerol 3-phosphate [extracellular space] → ADP [cytosol] + Glycerol 3-phosphate [cytosol] + H+ [cytosol] + Phosphate [cytosol] | several | 3.6.3.20 | G_ST2845492462 or (G_ST2845490953 and ST2845497015) or (G_ST2845496076 and ST2845496077) or (G_ST2845490951 and ST2845490953 and ST2845492259) | -
GLYC3Pt6: Glycerol-3-phosphate : phosphate antiporter | Phosphate [cytosol] + Glycerol 3-phosphate [extracellular space] → Glycerol 3-phosphate [cytosol] + Phosphate [extracellular space] | several | - | ST2845495813 | -
GLYCt1: Glycerol transport via uniport (facilitated diffusion) | Glycerol [extracellular space] → Glycerol [cytosol] | several | - | ST2845496162 | -
HEXSabc: Hexanesulfonate transport via ABC system | ATP [cytosol] + H2O [cytosol] + Hexanesulfonate [extracellular space] → ADP [cytosol] + H+ [cytosol] + Phosphate [cytosol] + Hexanesulfonate [cytosol] | several | - | G_ST2845490298 and ST2845490456 | -
HISabc: L-histidine transport via ABC system | ATP [cytosol] + H2O [cytosol] + L-Histidine [extracellular space] → ADP [cytosol] + H+ [cytosol] + L-Histidine [cytosol] + Phosphate [cytosol] | several | 3.6.3.21 | ST2845492223 | -
HQNt6: Hydroquinone transport inout via proton symport | H+ [extracellular space] + Hydroquinone [extracellular space] ⇌ H+ [cytosol] + Hydroquinone [cytosol] | several | - | - | -
ILEabc: L-isoleucine transport via ABC system | ATP [cytosol] + H2O [cytosol] + L-Isoleucine [extracellular space] → ADP [cytosol] + H+ [cytosol] + L-Isoleucine [cytosol] + Phosphate [cytosol] | several | - | (G_ST2845491947 and ST2845496484 and ST2845496485) or (G_ST2845491948 and ST2845491950 and ST2845496482 and ST2845496484) | -
ILEt2r: L isoleucine reversible transport via proton symport | H+ [extracellular space] + L-Isoleucine [extracellular space] ⇌ H+ [cytosol] + L-Isoleucine [cytosol] | several | - | ST2845490120 | -
INSt2: Inosine transport in via proton symport | H+ [extracellular space] + Inosine [extracellular space] → H+ [cytosol] + Inosine [cytosol] | several | - | ST2845496239 | -
INSTabc: Inositol transport in via ABC transport | ATP [cytosol] + H2O [cytosol] + Myo-Inositol [extracellular space] → ADP [cytosol] + H+ [cytosol] + Myo-Inositol [cytosol] + Phosphate [cytosol] | several | - | ST2845489762 | - Closed in the default model.
ISTNTabc: Isethionate transport via ABC system | ATP [cytosol] + H2O [cytosol] + Isethionate [extracellular space] → ADP [cytosol] + H+ [cytosol] + Phosphate [cytosol] + Isethionate [cytosol] | several | - | G_ST2845490298 and ST2845490456 | -
LCTSabc: Lactose transport via ABC system (import) | ATP [cytosol] + H2O [cytosol] + Lactose [extracellular space] → ADP [cytosol] + H+ [cytosol] + Lactose [cytosol] + Phosphate [cytosol] | several | - | (G_ST2845490952 and ST2845495619) or (G_ST2845495703 and ST2845495704) | -
LCYSTabc: Cysteate transport via ABC system | ATP [cytosol] + H2O [cytosol] + L-Cysteate [extracellular space] → ADP [cytosol] + H+ [cytosol] + Phosphate [cytosol] + L-Cysteate [cytosol] | several | - | G_ST2845490298 and ST2845490456 | -
LEUabc: L-leucine transport via ABC system | ATP [cytosol] + H2O [cytosol] + L-Leucine [extracellular space] → ADP [cytosol] + H+ [cytosol] + L-Leucine [cytosol] + Phosphate [cytosol] | several | - | (G_ST2845491947 and ST2845496484 and ST2845496485) or (G_ST2845491948 and ST2845491950 and ST2845496482 and ST2845496484) or (G_ST2845491948 and ST2845491950 and ST2845496481 and ST2845496482 and ST2845496484) | -
LEUt2r: L leucine reversible transport via proton symport | H+ [extracellular space] + L-Leucine [extracellular space] ⇌ H+ [cytosol] + L-Leucine [cytosol] | several | - | ST2845490120 | -
L_LACt3: L LACt3 | L-Lactate [cytosol] + H+ [extracellular space] → H+ [cytosol] + L-Lactate [extracellular space] | several | - | ST2845496939 | -
LMN2abc: Laminoribiose transport via ABC-transporter | ATP [cytosol] + H2O [cytosol] + Laminaribiose [extracellular space] → ADP [cytosol] + H+ [cytosol] + Phosphate [cytosol] + Laminaribiose [cytosol] | several | - | G_ST2845496075 and ST2845496076 | -
LYSt3r: L lysine transport out via proton antiport reversible | L-Lysine [cytosol] + H+ [extracellular space] → H+ [cytosol] + L-Lysine [extracellular space] | several | - | ST2845492620 | -
MAL_Dt2: D malate transport in via proton symport | H+ [extracellular space] + D-Malate [extracellular space] → H+ [cytosol] + D-Malate [cytosol] | several | - | - | - Closed in the default model.
MALt2r: L malate reversible transport via proton symport | H+ [cytosol] + L-Malate [cytosol] → H+ [extracellular space] + L-Malate [extracellular space] | several | - | ST2845491640 | -
MALTabc: Maltose transport via ABC system | ATP [cytosol] + H2O [cytosol] + Maltose [extracellular space] → ADP [cytosol] + H+ [cytosol] + Maltose [cytosol] + Phosphate [cytosol] | several | 3.6.3.19 | G_ST2845490359 or ST2845492260 or ST2845496076 or (G_ST2845490021 and ST2845496076) or (G_ST2845491233 and ST2845492258) or (G_ST2845496075 and ST2845496076) or (G_ST2845496076 and ST2845496077) or (G_ST2845496076 and ST2845496969) | - Closed in the default model.
MALTHPabc | ATP [cytosol] + H2O [cytosol] + Maltoheptaose [extracellular space] → ADP [cytosol] + H+ [cytosol] + Maltoheptaose [cytosol] + Phosphate [cytosol] | several | - | G_ST2845491233 and ST2845492258 | -
MALTHXabc: Maltohexaose transport via ABC system | ATP [cytosol] + H2O [cytosol] + Maltohexaose [extracellular space] → ADP [cytosol] + H+ [cytosol] + Maltohexaose [cytosol] + Phosphate [cytosol] | several | - | G_ST2845490021 and ST2845496076 | -
MALTpts: Maltose transport via PEP:Pyr PTS | Phosphoenolpyruvate [cytosol] + Maltose [extracellular space] → Maltose 6'-phosphate [cytosol] + Pyruvate [cytosol] | several | - | ST2845493872 | - Closed in the default model.
MALTTRabc: Maltotriose transport via ABC system | ATP [cytosol] + H2O [cytosol] + Maltotriose [extracellular space] → ADP [cytosol] + H+ [cytosol] + Maltotriose [cytosol] + Phosphate [cytosol] | several | 3.6.3 | G_ST2845492260 or (G_ST2845490021 and ST2845496076) or (G_ST2845496075 and ST2845496076) | -
MANpts: D-mannose transport via PEP:Pyr PTS | Phosphoenolpyruvate [cytosol] + D-Mannose [extracellular space] → D-Mannose 6-phosphate [cytosol] + Pyruvate [cytosol] | several | - | ST2845493872 | - Closed in the default model.
MELIBabc: Melibiose transport via ABC system (import) | ATP [cytosol] + H2O [cytosol] + Melibiose [extracellular space] → ADP [cytosol] + H+ [cytosol] + Melibiose [cytosol] + Phosphate [cytosol] | several | - | G_ST2845496075 and ST2845496076 | - Closed in the default model.
METabc: L-methionine transport via ABC system | ATP [cytosol] + H2O [cytosol] + L-Methionine [extracellular space] → ADP [cytosol] + H+ [cytosol] + L-Methionine [cytosol] + Phosphate [cytosol] | several | - | (G_ST2845494783 and ST2845494786) or (G_ST2845493652 and ST2845493653 and ST2845493654) or (G_ST2845493652 and ST2845495194 and ST2845495196) | -
METSabc: L methionine S oxide transport via ABC system | ATP [cytosol] + H2O [cytosol] + L Methionine S oxide [extracellular space] → ADP [cytosol] + H+ [cytosol] + Phosphate [cytosol] + L Methionine S oxide [cytosol] | several | - | (G_ST2845494783 and ST2845494786) or (G_ST2845493652 and ST2845493653 and ST2845493654) | -
METSRabc: L methionine R oxide transport via ABC system | ATP [cytosol] + H2O [cytosol] + L methionine R oxide [extracellular space] → ADP [cytosol] + H+ [cytosol] + Phosphate [cytosol] + L methionine R oxide [cytosol] | several | - | (G_ST2845494783 and ST2845494786) or (G_ST2845493652 and ST2845493653 and ST2845493654) | -
MGt5: Magnesium transport in/out via permease (no H+) | Magnesium [extracellular space] → Magnesium [cytosol] | several | - | G_ST2845490879 or ST2845491682 | -
MNabc: Manganese transport via ABC system | ATP [cytosol] + H2O [cytosol] + Mn2+ [extracellular space] → ADP [cytosol] + H+ [cytosol] + Mn2+ [cytosol] + Phosphate [cytosol] | several | 3.6.3.35 | G_ST2845495829 or ST2845496311 | -
MOBDabc: Molybdate transport via ABC system | ATP [cytosol] + H2O [cytosol] + Molybdate [extracellular space] → ADP [cytosol] + H+ [cytosol] + Molybdate [cytosol] + Phosphate [cytosol] | several | 3.6.3.29 | G_ST2845492995 or ST2845494315 | -
MSO3abc: Methanesulfonate transport via ABC system | ATP [cytosol] + H2O [cytosol] + Methanesulfonate [extracellular space] → ADP [cytosol] + H+ [cytosol] + Methanesulfonate [cytosol] + Phosphate [cytosol] | several | - | G_ST2845490298 and ST2845490456 | -
NAt3_2: Sodium proton antiporter (H:NA is 2) | Sodium [cytosol] + 2 H+ [extracellular space] → 2 H+ [cytosol] + Sodium [extracellular space] | several | - | ST2845493120 | -
NDH1_4pp: Active co2 transporter facilitator (periplasm) | 3 H+ [cytosol] + H2O [cytosol] + NADPH [cytosol] + CO2 [periplasm] + Plastoquinone [periplasm] → Bicarbonate [cytosol] + NADP+ [cytosol] + 3 H+ [periplasm] + Plastoquinol [periplasm] | several | - | G_ST2845492826 and ST2845492829 and ST2845492830 and ST2845492834 and ST2845492835 | -
NIabc: Nickel transport via ABC system | ATP [cytosol] + H2O [cytosol] + Nickel [extracellular space] → ADP [cytosol] + H+ [cytosol] + Nickel [cytosol] + Phosphate [cytosol] | several | 3.6.3.24 | G_ST2845495525 or ST2845496812 | -
NO2t2r: Nitrite transport in via proton symport, reversible | H+ [extracellular space] + Nitrite [extracellular space] ⇌ H+ [cytosol] + Nitrite [cytosol] | several | - | ST2845495351 | -
NO3t2: Nitrate transport in via proton symport | H+ [extracellular space] + Nitrate [extracellular space] → H+ [cytosol] + Nitrate [cytosol] | several | - | ST2845495351 | -
PDIMAT: Pdima translocase | Phthiocerol dimycocerosate A (Mtb) [cytosol] → Phthiocerol dimycocerosate A (Mtb) [extracellular space] | several | - | - | -
PIabc: Phosphate transport via ABC system | ATP [cytosol] + H2O [cytosol] + Phosphate [extracellular space] → ADP [cytosol] + H+ [cytosol] + 2 Phosphate [cytosol] | several | 3.6.3.27 | G_ST2845497279 or (G_ST2845497276 and ST2845497278) | -
PPDIMAT: Ppdima translocase | Phenol phthiocerol dimycocerosate (Mtb) [cytosol] → Phenol phthiocerol dimycocerosate (Mtb) [extracellular space] | several | - | - | -
PROabc: L-proline transport via ABC system | ATP [cytosol] + H2O [cytosol] + L-Proline [extracellular space] → ADP [cytosol] + H+ [cytosol] + Phosphate [cytosol] + L-Proline [cytosol] | several | - | G_ST2845493056 or (G_ST2845491815 and ST2845491816) or (G_ST2845491816 and ST2845494123) or (G_ST2845493056 and ST2845494131) or (G_ST2845493054 and ST2845493055 and ST2845493057) | -
PTRCabc: Putrescine transport via ABC system | ATP [cytosol] + H2O [cytosol] + Putrescine [extracellular space] → ADP [cytosol] + H+ [cytosol] + Phosphate [cytosol] + Putrescine [cytosol] | several | 3.6.3.31 | (G_ST2845491990 and ST2845495394) or (G_ST2845491988 and ST2845491989 and ST2845491990) or (G_ST2845491989 and ST2845491990 and ST2845495393) or (G_ST2845490049 and ST2845491987 and ST2845491988 and ST2845491990) or (G_ST2845491987 and ST2845491988 and ST2845491989 and ST2845491990) | -
AGMPTRCtpp: Agmatine/putrescine antiporter (periplasm) | Putrescine [cytosol] + Agmatine [periplasm] ⇌ Agmatine [cytosol] + Putrescine [periplasm] | several | - | - | -
SALCpts: Salicin transport via PEP:Pyr PTS | Phosphoenolpyruvate [cytosol] + Salicin [extracellular space] → Pyruvate [cytosol] + Salicin 6-phosphate [cytosol] | several | - | G_ST2845493872 and ST2845493873 | - Closed in the default model.
SERabcpp: L-serine transport via ABC system (periplasm) | ATP [cytosol] + H2O [cytosol] + L-Serine [periplasm] → ADP [cytosol] + H+ [cytosol] + Phosphate [cytosol] + L-Serine [cytosol] | several | - | G_ST2845490759 and ST2845491947 and ST2845496311 | -
SERt2r: L serine reversible transport via proton symport | H+ [cytosol] + L-Serine [cytosol] → H+ [extracellular space] + L-Serine [extracellular space] | several | - | ST2845495520 | -
SKMt2 | H+ [extracellular space] + Shikimate [extracellular space] ⇌ H+ [cytosol] + Shikimate [cytosol] | several | - | ST2845496442 | -
SO4t2: Sulfate transport in via proton symport | H+ [extracellular space] + Sulfate [extracellular space] → H+ [cytosol] + Sulfate [cytosol] | several | - | ST2845494379 | -
SPMDabc: Spermidine transport via ABC system | ATP [cytosol] + H2O [cytosol] + Spermidine [extracellular space] → ADP [cytosol] + H+ [cytosol] + Phosphate [cytosol] + Spermidine [cytosol] | several | 3.6.3.31 | (G_ST2845491987 and ST2845491990) or (G_ST2845491990 and ST2845495394) or (G_ST2845491988 and ST2845491989 and ST2845491990) or (G_ST2845491989 and ST2845491990 and ST2845495393) or (G_ST2845490049 and ST2845491987 and ST2845491988 and ST2845491990) | -
St: Sulfur diffusion | Sulfur [extracellular space] ⇌ Sulfur [cytosol] | several | - | none (spontaneous) | -
SUCpts: Sucrose transport via PEP:Pyr PTS | Phosphoenolpyruvate [cytosol] + Sucrose [extracellular space] → Pyruvate [cytosol] + Sucrose 6-phosphate [cytosol] | several | - | G_ST2845493872 or (G_ST2845493872 and ST2845496946) | - Closed in the default model.
SULAabc: Sulfoacetate transport via ABC system | ATP [cytosol] + H2O [cytosol] + Sulfoacetate [extracellular space] → ADP [cytosol] + H+ [cytosol] + Phosphate [cytosol] + Sulfoacetate [cytosol] | several | - | G_ST2845490298 and ST2845490456 | -
SULabc: Sulfate transport via ABC system | ATP [cytosol] + H2O [cytosol] + Sulfate [extracellular space] → ADP [cytosol] + H+ [cytosol] + Phosphate [cytosol] + Sulfate [cytosol] | several | 3.6.3.25 | G_ST2845494455 or ST2845495392 or (G_ST2845495392 and ST2845495394) or (G_ST2845495392 and ST2845495394 and ST2845495886) | -
TARTRt7: Tartrate/succinate antiporter | Succinate [cytosol] + L-tartrate [extracellular space] ⇌ L-tartrate [cytosol] + Succinate [extracellular space] | several | - | - | -
TAURabc: Taurine transport via ABC system | ATP [cytosol] + H2O [cytosol] + Taurine [extracellular space] → ADP [cytosol] + H+ [cytosol] + Phosphate [cytosol] + Taurine [cytosol] | several | 3.6.3.36 | (G_ST2845490298 and ST2845490456) or (G_ST2845491267 and ST2845491268 and ST2845492855) | -
THMabc: Thiamine transport via ABC system | ATP [cytosol] + H2O [cytosol] + Thiamin [extracellular space] → ADP [cytosol] + H+ [cytosol] + Phosphate [cytosol] + Thiamin [cytosol] | several | - | G_ST2845490019 and ST2845490020 and ST2845496573 | -
THRt2r: L threonine reversible transport via proton symport | H+ [extracellular space] + L-Threonine [extracellular space] ⇌ H+ [cytosol] + L-Threonine [cytosol] | several | - | ST2845493073 | -
TREabc: Trehalose  transport via ABC system | ATP [cytosol] + H2O [cytosol] + Trehalose [extracellular space] → ADP [cytosol] + H+ [cytosol] + Phosphate [cytosol] + Trehalose [cytosol] | several | - | G_ST2845492260 or (G_ST2845491233 and ST2845492258) | -
TREpts: Trehalose transport via PEP:Pyr PTS | Phosphoenolpyruvate [cytosol] + Trehalose [extracellular space] → Pyruvate [cytosol] + Alpha,alpha'-Trehalose 6-phosphate [cytosol] | several | 2.7.1.69 | ST2845493872 | -
TSULabc: Thiosulfate transport via ABC system | ATP [cytosol] + H2O [cytosol] + Thiosulfate [extracellular space] → ADP [cytosol] + H+ [cytosol] + Phosphate [cytosol] + Thiosulfate [cytosol] | several | 3.6.3.25 | G_ST2845494455 or ST2845495392 or (G_ST2845495392 and ST2845495394) | -
URAt2: Uracil transport in via proton symport | H+ [extracellular space] + Uracil [extracellular space] → H+ [cytosol] + Uracil [cytosol] | several | - | ST2845493811 | -
URATEt_1: Urate permease | H+ [extracellular space] + Urate [extracellular space] ⇌ H+ [cytosol] + Urate [cytosol] | several | - | ST2845495311 | -
VALabc: L-valine transport via ABC system | ATP [cytosol] + H2O [cytosol] + L-Valine [extracellular space] → ADP [cytosol] + H+ [cytosol] + Phosphate [cytosol] + L-Valine [cytosol] | several | - | (G_ST2845491947 and ST2845496484 and ST2845496485) or (G_ST2845491948 and ST2845491950 and ST2845496482 and ST2845496484) | -
VALt2r: L valine reversible transport via proton symport | H+ [extracellular space] + L-Valine [extracellular space] ⇌ H+ [cytosol] + L-Valine [cytosol] | several | - | ST2845490120 | -
XANt2: Xanthine transport in via proton symport | H+ [extracellular space] + Xanthine [extracellular space] → H+ [cytosol] + Xanthine [cytosol] | several | - | G_ST2845495311 or ST2845495824 | -
XYL3abc: Xylotriose ABC transport | ATP [cytosol] + H2O [cytosol] + Xylotriose [extracellular space] → ADP [cytosol] + H+ [cytosol] + Phosphate [cytosol] + Xylotriose [cytosol] | several | - | - | -
XYLabc: D-xylose transport via ABC system | ATP [cytosol] + H2O [cytosol] + D-Xylose [extracellular space] → ADP [cytosol] + H+ [cytosol] + Phosphate [cytosol] + D-Xylose [cytosol] | several | - | (G_ST2845490343 and ST2845492385) or (G_ST2845491233 and ST2845492258) or (G_ST2845490365 and ST2845490368 and ST2845491511) or (G_ST2845490659 and ST2845490660 and ST2845492612) | - Closed in the default model.
XYLANabc: Oligo-xylan ABC transport | ATP [cytosol] + H2O [cytosol] + Xylan (4 backbone units, 1 glcur side chain) [extracellular space] → ADP [cytosol] + H+ [cytosol] + Phosphate [cytosol] + Xylan (4 backbone units, 1 glcur side chain) [cytosol] | several | - | G_ST2845490343 and ST2845492385 | -
XYLBabc: Xylobiose ABC transport | ATP [cytosol] + H2O [cytosol] + Xylobiose [extracellular space] → ADP [cytosol] + H+ [cytosol] + Phosphate [cytosol] + Xylobiose [cytosol] | several | - | - | -
XYLt2: D-xylose transport in via proton symport | H+ [extracellular space] + D-Xylose [extracellular space] → H+ [cytosol] + D-Xylose [cytosol] | several | - | ST2845491309 | - Closed in the default model.
DEXTRINt2: Dextrin transport in via proton symport | H+ [extracellular space] + Dextrin [extracellular space] → H+ [cytosol] + Dextrin [cytosol] | several | - | - | -
GLYCOGENt: Glycogen transport in | Glycogen [extracellular space] → Glycogen [cytosol] | several | - | - | -
ACTNabc: Acetoin transport via ABC system | ATP [cytosol] + H2O [cytosol] + R Acetoin [extracellular space] → ADP [cytosol] + H+ [cytosol] + Phosphate [cytosol] + R Acetoin [cytosol] | several | - | G_ST2845491462 and ST2845497081 | -
ACTNabc1: Acetoin efflux  via ABC system | ATP [cytosol] + H2O [cytosol] + R Acetoin [cytosol] → ADP [cytosol] + H+ [cytosol] + Phosphate [cytosol] + R Acetoin [extracellular space] | several | - | G_ST2845491462 and ST2845497081 | -
CA2abc1: Calcium efflux  via ABC system | ATP [cytosol] + Calcium [cytosol] + H2O [cytosol] → ADP [cytosol] + H+ [cytosol] + Phosphate [cytosol] + Calcium [extracellular space] | several | 3.6.3, 3.6.3.8 | ST2845494404 | -
CAt4: Calcium transport inout via proton antiporter | Calcium [cytosol] + H+ [extracellular space] ⇌ H+ [cytosol] + Calcium [extracellular space] | several | - | ST2845494523 | -
CITt14: Citrate transport in via Ca complex | Calcium [extracellular space] + Citrate [extracellular space] + H+ [extracellular space] → Calcium [cytosol] + Citrate [cytosol] + H+ [cytosol] | several | - | ST2845496211 | -
CD2t4: Cadminum transport out via antiport | Cadmium [cytosol] + H+ [extracellular space] + Potassium [extracellular space] → H+ [cytosol] + Potassium [cytosol] + Cadmium [extracellular space] | several | - | ST2845494304 | -
NAKtr | Potassium [cytosol] + Sodium [extracellular space] → Sodium [cytosol] + Potassium [extracellular space] | several | - | ST2845490587 | -
Kabc: Potassium ABC transporter | ATP [cytosol] + H2O [cytosol] + Potassium [extracellular space] → ADP [cytosol] + H+ [cytosol] + Potassium [cytosol] + Phosphate [cytosol] | several | 3.6.3.12 | G_ST2845491181 or (G_ST2845491180 and ST2845491181 and ST2845491182) | -
Kt1: Potassium transport via uniport (facilitated diffusion) | Potassium [extracellular space] → Potassium [cytosol] | several | - | G_ST2845490243 or ST2845495908 | -
ZN2t4: Zinc transport out via antiport | Zinc [cytosol] + H+ [extracellular space] + Potassium [extracellular space] → H+ [cytosol] + Potassium [cytosol] + Zinc [extracellular space] | several | - | ST2845494304 | -
ZNabc: Zinc transport via ABC system | ATP [cytosol] + H2O [cytosol] + Zinc [extracellular space] → ADP [cytosol] + H+ [cytosol] + Phosphate [cytosol] + Zinc [cytosol] | several | 3.6.3.5 | G_ST2845496311 or (G_ST2845490982 and ST2845492743) or (G_ST2845495688 and ST2845495828 and ST2845495830) | -
COabc: Cobalt transport via ABC system | ATP [cytosol] + H2O [cytosol] + Co2+ [extracellular space] → ADP [cytosol] + Co2+ [cytosol] + H+ [cytosol] + Phosphate [cytosol] | several | - | ST2845495954 | -
COBALTt5: Cobalt (Co+2) transport via diffusion (extracellular to cytoplasm) | Co2+ [cytosol] ⇌ Co2+ [extracellular space] | several | - | ST2845490879 | -
Cuabc: Copper transport via ABC system | ATP [cytosol] + H2O [cytosol] + Cu2+ [extracellular space] → ADP [cytosol] + Cu2+ [cytosol] + H+ [cytosol] + Phosphate [cytosol] | several | 3.6.3.4 | ST2845495661 | -
Cut1: Copper export via ATPase | ATP [cytosol] + Cu2+ [cytosol] + H2O [cytosol] → ADP [cytosol] + H+ [cytosol] + Phosphate [cytosol] + Cu2+ [extracellular space] | several | 3.6.3.4 | G_ST2845491300 or ST2845494366 or ST2845495661 | -
RIBabc: D-ribose transport via ABC system | ATP [cytosol] + H2O [cytosol] + D-Ribose [extracellular space] → ADP [cytosol] + H+ [cytosol] + Phosphate [cytosol] + D-Ribose [cytosol] | several | 3.6.3.17 | G_ST2845491511 or (G_ST2845490660 and ST2845491218) or (G_ST2845490660 and ST2845492612) or (G_ST2845491233 and ST2845492258) or (G_ST2845491208 and ST2845491219 and ST2845492612) or (G_ST2845491510 and ST2845492612 and ST2845495346) | - Closed in the default model.
RIBabc1: D ribose transport out via ABC system | ATP [cytosol] + H2O [cytosol] + D-Ribose [cytosol] → ADP [cytosol] + H+ [cytosol] + Phosphate [cytosol] + D-Ribose [extracellular space] | several | - | G_ST2845491510 and ST2845492612 and ST2845495346 | -

Genes: G_ST2845495528, ST2845495529, G_ST2845493872, ST2845495528, G_ST2845491462, ST2845497081, ST2845496239, G_ST2845491947, ST2845496484, ST2845496485, G_ST2845491948, ST2845491950, ST2845496482, G_ST2845491217, ST2845491511, G_ST2845491234, ST2845491235, ST2845495620, G_ST2845489911, ST2845490538, ST2845491309, ST2845493873, ST2845496183, G_ST2845490138, ST2845494778, ST2845495730, G_ST2845490298, ST2845490456, ST2845494404, ST2845494523, ST2845494304, G_ST2845493056, ST2845493057, ST2845496410, G_ST2845493055, ST2845494131, G_ST2845493054, ST2845493055, ST2845496211, ST2845495954, ST2845490879, G_ST2845489983, ST2845492053, ST2845495661, G_ST2845491300, ST2845494366, ST2845495520, G_ST2845492380, ST2845492387, ST2845492389, ST2845496118, G_ST2845490021, ST2845495766, G_ST2845490919, ST2845491353, G_ST2845490218, ST2845490397, ST2845491664, ST2845496011, ST2845496573, G_ST2845490397, G_ST2845491664, G_ST2845496011, G_ST2845496007, ST2845496008, ST2845496009, G_ST2845490804, ST2845495688, G_ST2845494104, ST2845494105, ST2845494107, ST2845493872, ST2845489981, ST2845491640, G_ST2845492612, G_ST2845496075, ST2845496076, ST2845490772, ST2845493306, G_ST2845491233, ST2845492258, G_ST2845493873, ST2845495530, G_ST2845494783, G_ST2845492223, ST2845492225, G_ST2845490136, ST2845490137, ST2845490138, ST2845494786, ST2845492905, G_ST2845491815, ST2845491816, G_ST2845490697, ST2845492599, G_ST2845492462, G_ST2845490953, ST2845497015, G_ST2845496076, ST2845496077, G_ST2845490951, ST2845490953, ST2845492259, ST2845495813, ST2845496162, ST2845492223, ST2845490120, ST2845489762, G_ST2845491181, G_ST2845491180, ST2845491181, ST2845491182, G_ST2845490243, ST2845495908, G_ST2845490952, ST2845495619, G_ST2845495703, ST2845495704, ST2845496481, ST2845496939, ST2845492620, G_ST2845490359, ST2845492260, ST2845496969, G_ST2845492260, G_ST2845493652, ST2845493653, ST2845493654, ST2845495194, ST2845495196, G_ST2845490879, ST2845491682, G_ST2845495829, ST2845496311, G_ST2845492995, ST2845494315, ST2845490587, ST2845493120, G_ST2845492826, ST2845492829, ST2845492830, ST2845492834, ST2845492835, G_ST2845495525, ST2845496812, ST2845495351, G_ST2845497279, G_ST2845497276, ST2845497278, G_ST2845491816, ST2845494123, G_ST2845491990, ST2845495394, G_ST2845491988, ST2845491989, ST2845491990, G_ST2845491989, ST2845495393, G_ST2845490049, ST2845491987, ST2845491988, G_ST2845491987, G_ST2845491511, G_ST2845490660, ST2845491218, ST2845492612, G_ST2845491208, ST2845491219, G_ST2845491510, ST2845495346, G_ST2845490759, ST2845491947, ST2845496442, ST2845494379, ST2845496946, G_ST2845494455, ST2845495392, G_ST2845495392, ST2845495886, G_ST2845491267, ST2845491268, ST2845492855, G_ST2845490019, ST2845490020, ST2845493073, ST2845493811, ST2845495311, G_ST2845495311, ST2845495824, G_ST2845490343, ST2845492385, G_ST2845490365, ST2845490368, G_ST2845490659, ST2845490660, G_ST2845496311, G_ST2845490982, ST2845492743, G_ST2845495688, ST2845495828, ST2845495830